One subsystem of Lactobacillus delbrueckii subsp. lactis strain CNRZ226 (Tjmoutinho/Lactobacillus), a genome-scale metabolic model of Lactobacillus delbrueckii subsp. lactis: 7 reactions and 6 genes.
The model file names no subsystems; reactions are grouped by the subsystem or pathway that their identifiers have in BiGG, VMH, KEGG or MetaCyc, so a group may be only a fragment of its pathway.

1. ATP:6-deoxy-L-galactose 1-phosphotransferase, EC 2.7.1.52
   ATP + L-Fucose <-> ADP + H+ + L-Fucose 1-phosphate  (cytosol)
   Genes: 29397_._11_._peg_._1432

2. ATP:D-fructose 1-phosphotransferase, EC 2.7.1.3
   ATP + D-Fructose <-> ADP + H+ + D-fructose-1-phosphate  (cytosol)
   Genes: 29397_._11_._peg_._1568

3. ATP:D-fructose-1-phosphate 6-phosphotransferase, EC 2.7.1.56
   ATP + D-fructose-1-phosphate <-> ADP + H+ + D-fructose-1,6-bisphosphate  (cytosol)
   Genes: 29397_._11_._peg_._1432

4. D-Fructose 1-phosphate D-glyceraldehyde-3-phosphate-lyase, EC 4.1.2.13
   D-fructose-1-phosphate <-> Glycerone-phosphate + D-Glyceraldehyde  (cytosol)
   Genes: 29397_._11_._peg_._1319

5. L-Rhamnulose-1-phosphate lactaldehyde-lyase, EC 4.1.2.19
   L-Rhamnulose 1-phosphate <-> Glycerone-phosphate + L-Lactaldehyde  (cytosol)
   Genes: 29397_._11_._peg_._251

6. ATP:D-glyceraldehyde 3-phosphotransferase, EC 2.7.1.28
   ATP + D-Glyceraldehyde <-> ADP + H+ + Glyceraldehyde3-phosphate  (cytosol)
   Genes: 29397_._11_._peg_._816

7. D-Mannose 6-phosphate 1,6-phosphomutase, EC 5.4.2.8
   D-mannose-6-phosphate <-> D-Mannose1-phosphate  (cytosol)
   Genes: 29397_._11_._peg_._1996

Subsystem: Fructose and mannose metabolism